2702.92 (emmamglass/bacterialvaginosis_interactions): Taurine and hypotaurine metabolism
Organism: Gardnerella vaginalis
3 reactions and 2 genes.
The model file names no subsystems; reactions are grouped by the subsystem or pathway that their identifiers have in BiGG, VMH, KEGG or MetaCyc, so a group may be only a fragment of its pathway.
The model names genes by KEGG entries, such as gvg:HMPREF0421_20574. These are probably homologs, not this organism's own genes.

reaction | equation | compartment | EC | gene rule | PMID
rxn34299_c: Acetate Kinase (Ec:2.7.2.1) | Acetate + ATP <=> Acetylphosphate + ADP | cytosol | 2.7.2.1, 2.7.2.15 | gvg:HMPREF0421_20574 | -
rxn34298_c: Acetyl-Coa:Phosphate Acetyltransferase | Phosphate + Acetyl-CoA <=> CoA + Acetylphosphate | cytosol | 2.3.1.8 | gvh:HMPREF9231_0975 | -
rxn01785_c: Cysteamine:oxygen oxidoreductase | Cysteamine + O2 <=> H+ + Hypotaurine | cytosol | 1.13.11.19 | - | -